# 1-Acyl-sn-glycerol-3-phosphate acyltransferase (1-Acyl-sn-glycerol-3-phosphate acyltransferase 2, LPAT2, UniProt Q8LG50)

Organism: Arabidopsis thaliana
EC: 2.3.1.51

## Reactions catalysed
Long-chain fatty acyl-CoA  + 1-Acyl-sn-glycerol 3-phosphate  => Coenzyme A + 1,2-Diacyl-sn-glycerol 3-phosphate
LysoPA(16:0/0:0) + CoA2 => Coenzyme A + PA(16:0/16:0)
LysoPA(16:0/0:0) + CoA2 => Coenzyme A + PA(16:0/18:0)
LysoPA(16:0/0:0) + CoA2 => Coenzyme A + PA(16:0/18:1(9Z))
LysoPA(16:0/0:0) + CoA2 => Coenzyme A + PA(16:0/18:1(11Z))
LysoPA(16:0/0:0) + CoA2 => Coenzyme A + PA(16:0/18:2(9Z,12Z))
LysoPA(16:0/0:0) + CoA2 => Coenzyme A + PA(16:0/18:3(6Z,9Z,12Z))
LysoPA(16:0/0:0) + CoA2 => Coenzyme A + PA(16:0/18:3(9Z,12Z,15Z))
LysoPA(16:0/0:0) + CoA2 => Coenzyme A + PA(16:0/20:0)
LysoPA(16:0/0:0) + CoA2 => Coenzyme A + PA(16:0/20:1(11Z))
LysoPA(16:0/0:0) + CoA2 => Coenzyme A + PA(16:0/20:1(13Z))
LysoPA(16:0/0:0) + CoA2 => Coenzyme A + PA(16:0/22:0)
LysoPA(16:0/0:0) + CoA2 => Coenzyme A + PA(16:0/22:1(13Z))
LysoPA(18:0/0:0) + CoA2 => Coenzyme A + PA(18:0/18:0)
LysoPA(18:0/0:0) + CoA2 => Coenzyme A + PA(18:0/18:1(9Z))
LysoPA(18:0/0:0) + CoA2 => Coenzyme A + PA(18:0/18:1(11Z))
LysoPA(18:0/0:0) + CoA2 => Coenzyme A + PA(18:0/18:2(9Z,12Z))
LysoPA(18:0/0:0) + CoA2 => Coenzyme A + PA(18:0/18:3(6Z,9Z,12Z))
LysoPA(18:0/0:0) + CoA2 => Coenzyme A + PA(18:0/18:3(9Z,12Z,15Z))
LysoPA(18:0/0:0) + CoA2 => Coenzyme A + PA(18:0/20:0)
LysoPA(18:0/0:0) + CoA2 => Coenzyme A + PA(18:0/20:1(11Z))
LysoPA(18:0/0:0) + CoA2 => Coenzyme A + PA(18:0/20:1(13Z))
LysoPA(18:0/0:0) + CoA2 => Coenzyme A + PA(18:0/22:0)
LysoPA(18:0/0:0) + CoA2 => Coenzyme A + PA(18:0/22:1(13Z))
LysoPA(18:1(9Z)/0:0) + CoA2 => Coenzyme A + PA(18:1(9Z)/18:1(9Z))
LysoPA(18:1(9Z)/0:0) + CoA2 => Coenzyme A + PA(18:1(9Z)/18:1(11Z))
LysoPA(18:1(9Z)/0:0) + CoA2 => Coenzyme A + PA(18:1(9Z)/18:2(9Z,12Z))
LysoPA(18:1(9Z)/0:0) + CoA2 => Coenzyme A + PA(18:1(9Z)/18:3(6Z,9Z,12Z))
LysoPA(18:1(9Z)/0:0) + CoA2 => Coenzyme A + PA(18:1(9Z)/18:3(9Z,12Z,15Z))
LysoPA(18:1(9Z)/0:0) + CoA2 => Coenzyme A + PA(18:1(9Z)/20:0)
LysoPA(18:1(9Z)/0:0) + CoA2 => Coenzyme A + PA(18:1(9Z)/20:1(11Z))
LysoPA(18:1(9Z)/0:0) + CoA2 => Coenzyme A + PA(18:1(9Z)/20:1(13Z))
LysoPA(18:1(9Z)/0:0) + CoA2 => Coenzyme A + PA(18:1(9Z)/22:0)
LysoPA(18:1(9Z)/0:0) + CoA2 => Coenzyme A + PA(18:1(9Z)/22:1(13Z))
LysoPA(18:1(11Z)/0:0) + CoA2 => Coenzyme A + PA(18:1(11Z)/18:1(11Z))
LysoPA(18:1(11Z)/0:0) + CoA2 => Coenzyme A + PA(18:1(11Z)/18:2(9Z,12Z))
LysoPA(18:1(11Z)/0:0) + CoA2 => Coenzyme A + PA(18:1(11Z)/18:3(6Z,9Z,12Z))
LysoPA(18:1(11Z)/0:0) + CoA2 => Coenzyme A + PA(18:1(11Z)/18:3(9Z,12Z,15Z))
LysoPA(18:1(11Z)/0:0) + CoA2 => Coenzyme A + PA(18:1(11Z)/20:0)
LysoPA(18:1(11Z)/0:0) + CoA2 => Coenzyme A + PA(18:1(11Z)/20:1(11Z))
LysoPA(18:1(11Z)/0:0) + CoA2 => Coenzyme A + PA(18:1(11Z)/20:1(13Z))
LysoPA(18:1(11Z)/0:0) + CoA2 => Coenzyme A + PA(18:1(11Z)/22:0)
LysoPA(18:1(11Z)/0:0) + CoA2 => Coenzyme A + PA(18:1(11Z)/22:1(13Z))
LysoPA(18:2(9Z,12Z)/0:0) + CoA2 => Coenzyme A + PA(18:2(9Z,12Z)/18:2(9Z,12Z))
LysoPA(18:2(9Z,12Z)/0:0) + CoA2 => Coenzyme A + PA(18:2(9Z,12Z)/18:3(6Z,9Z,12Z))
LysoPA(18:2(9Z,12Z)/0:0) + CoA2 => Coenzyme A + PA(18:2(9Z,12Z)/18:3(9Z,12Z,15Z))
LysoPA(18:2(9Z,12Z)/0:0) + CoA2 => Coenzyme A + PA(18:2(9Z,12Z)/20:0)
LysoPA(18:2(9Z,12Z)/0:0) + CoA2 => Coenzyme A + PA(18:2(9Z,12Z)/20:1(11Z))
LysoPA(18:2(9Z,12Z)/0:0) + CoA2 => Coenzyme A + PA(18:2(9Z,12Z)/20:1(13Z))
LysoPA(18:2(9Z,12Z)/0:0) + CoA2 => Coenzyme A + PA(18:2(9Z,12Z)/22:0)
LysoPA(18:2(9Z,12Z)/0:0) + CoA2 => Coenzyme A + PA(18:2(9Z,12Z)/22:1(13Z))
LysoPA(18:3(6Z,9Z,12Z)/0:0) + CoA2 => Coenzyme A + PA(18:3(6Z,9Z,12Z)/18:3(6Z,9Z,12Z))
LysoPA(18:3(6Z,9Z,12Z)/0:0) + CoA2 => Coenzyme A + PA(18:3(6Z,9Z,12Z)/18:3(9Z,12Z,15Z))
LysoPA(18:3(6Z,9Z,12Z)/0:0) + CoA2 => Coenzyme A + PA(18:3(6Z,9Z,12Z)/20:0)
LysoPA(18:3(6Z,9Z,12Z)/0:0) + CoA2 => Coenzyme A + PA(18:3(6Z,9Z,12Z)/20:1(11Z))
LysoPA(18:3(6Z,9Z,12Z)/0:0) + CoA2 => Coenzyme A + PA(18:3(6Z,9Z,12Z)/20:1(13Z))
LysoPA(18:3(6Z,9Z,12Z)/0:0) + CoA2 => Coenzyme A + PA(18:3(6Z,9Z,12Z)/22:0)
LysoPA(18:3(6Z,9Z,12Z)/0:0) + CoA2 => Coenzyme A + PA(18:3(6Z,9Z,12Z)/22:1(13Z))
LysoPA(18:3(9Z,12Z,15Z)/0:0) + CoA2 => Coenzyme A + PA(18:3(9Z,12Z,15Z)/18:3(9Z,12Z,15Z))
LysoPA(18:3(9Z,12Z,15Z)/0:0) + CoA2 => Coenzyme A + PA(18:3(9Z,12Z,15Z)/20:0)
LysoPA(18:3(9Z,12Z,15Z)/0:0) + CoA2 => Coenzyme A + PA(18:3(9Z,12Z,15Z)/20:1(11Z))
LysoPA(18:3(9Z,12Z,15Z)/0:0) + CoA2 => Coenzyme A + PA(18:3(9Z,12Z,15Z)/20:1(13Z))
LysoPA(18:3(9Z,12Z,15Z)/0:0) + CoA2 => Coenzyme A + PA(18:3(9Z,12Z,15Z)/22:0)
LysoPA(18:3(9Z,12Z,15Z)/0:0) + CoA2 => Coenzyme A + PA(18:3(9Z,12Z,15Z)/22:1(13Z))
LysoPA(20:0/0:0) + CoA2 => Coenzyme A + PA(20:0/20:0)
LysoPA(20:0/0:0) + CoA2 => Coenzyme A + PA(20:0/20:1(11Z))
LysoPA(20:0/0:0) + CoA2 => Coenzyme A + PA(20:0/20:1(13Z))
LysoPA(20:0/0:0) + CoA2 => Coenzyme A + PA(20:0/22:0)
LysoPA(20:0/0:0) + CoA2 => Coenzyme A + PA(20:0/22:1(13Z))
LysoPA(20:1(11Z)/0:0) + CoA2 => Coenzyme A + PA(20:1(11Z)/20:1(11Z))
LysoPA(20:1(11Z)/0:0) + CoA2 => Coenzyme A + PA(20:1(11Z)/20:1(13Z))
LysoPA(20:1(11Z)/0:0) + CoA2 => Coenzyme A + PA(20:1(11Z)/22:0)
LysoPA(20:1(11Z)/0:0) + CoA2 => Coenzyme A + PA(20:1(11Z)/22:1(13Z))
LysoPA(20:1(13Z)/0:0) + CoA2 => Coenzyme A + PA(20:1(13Z)/20:1(13Z))
LysoPA(20:1(13Z)/0:0) + CoA2 => Coenzyme A + PA(20:1(13Z)/22:0)
LysoPA(20:1(13Z)/0:0) + CoA2 => Coenzyme A + PA(20:1(13Z)/22:1(13Z))
LysoPA(22:0/0:0) + CoA2 => Coenzyme A + PA(22:0/22:0)
LysoPA(22:0/0:0) + CoA2 => Coenzyme A + PA(22:0/22:1(13Z))
LysoPA(22:1(13Z)/0:0) + CoA2 => Coenzyme A + PA(22:1(13Z)/22:1(13Z))
LysoPA(16:0/0:0) + Palmityl-CoA => Coenzyme A + PA(16:0/16:0)
LysoPA(16:0/0:0) + Stearoyl-CoA => Coenzyme A + PA(16:0/18:0)
LysoPA(16:0/0:0) + Oleoyl-CoA => Coenzyme A + PA(16:0/18:1(9Z))
LysoPA(16:0/0:0) + cis-Vaccenoyl-CoA => Coenzyme A + PA(16:0/18:1(11Z))
LysoPA(16:0/0:0) + Linoleoyl-CoA => Coenzyme A + PA(16:0/18:2(9Z,12Z))
LysoPA(16:0/0:0) + γ-Linolenoyl-CoA => Coenzyme A + PA(16:0/18:3(6Z,9Z,12Z))
LysoPA(16:0/0:0) + α-Linolenoyl-CoA => Coenzyme A + PA(16:0/18:3(9Z,12Z,15Z))
LysoPA(16:0/0:0) + Eicosanoyl-CoA => Coenzyme A + PA(16:0/20:0)
LysoPA(16:0/0:0) + Gondoyl-CoA => Coenzyme A + PA(16:0/20:1(11Z))
LysoPA(16:0/0:0) + Paullinoyl-CoA => Coenzyme A + PA(16:0/20:1(13Z))
LysoPA(16:0/0:0) + Docosanoyl-CoA => Coenzyme A + PA(16:0/22:0)
LysoPA(16:0/0:0) + Erucoyl-CoA => Coenzyme A + PA(16:0/22:1(13Z))
LysoPA(18:0/0:0) + Stearoyl-CoA => Coenzyme A + PA(18:0/18:0)
LysoPA(18:0/0:0) + Oleoyl-CoA => Coenzyme A + PA(18:0/18:1(9Z))
LysoPA(18:0/0:0) + cis-Vaccenoyl-CoA => Coenzyme A + PA(18:0/18:1(11Z))
LysoPA(18:0/0:0) + Linoleoyl-CoA => Coenzyme A + PA(18:0/18:2(9Z,12Z))
LysoPA(18:0/0:0) + γ-Linolenoyl-CoA => Coenzyme A + PA(18:0/18:3(6Z,9Z,12Z))
LysoPA(18:0/0:0) + α-Linolenoyl-CoA => Coenzyme A + PA(18:0/18:3(9Z,12Z,15Z))
LysoPA(18:0/0:0) + Eicosanoyl-CoA => Coenzyme A + PA(18:0/20:0)
LysoPA(18:0/0:0) + Gondoyl-CoA => Coenzyme A + PA(18:0/20:1(11Z))
LysoPA(18:0/0:0) + Paullinoyl-CoA => Coenzyme A + PA(18:0/20:1(13Z))
LysoPA(18:0/0:0) + Docosanoyl-CoA => Coenzyme A + PA(18:0/22:0)
LysoPA(18:0/0:0) + Erucoyl-CoA => Coenzyme A + PA(18:0/22:1(13Z))
LysoPA(18:1(9Z)/0:0) + Oleoyl-CoA => Coenzyme A + PA(18:1(9Z)/18:1(9Z))
LysoPA(18:1(9Z)/0:0) + cis-Vaccenoyl-CoA => Coenzyme A + PA(18:1(9Z)/18:1(11Z))
LysoPA(18:1(9Z)/0:0) + Linoleoyl-CoA => Coenzyme A + PA(18:1(9Z)/18:2(9Z,12Z))
LysoPA(18:1(9Z)/0:0) + γ-Linolenoyl-CoA => Coenzyme A + PA(18:1(9Z)/18:3(6Z,9Z,12Z))
LysoPA(18:1(9Z)/0:0) + α-Linolenoyl-CoA => Coenzyme A + PA(18:1(9Z)/18:3(9Z,12Z,15Z))
LysoPA(18:1(9Z)/0:0) + Eicosanoyl-CoA => Coenzyme A + PA(18:1(9Z)/20:0)
LysoPA(18:1(9Z)/0:0) + Gondoyl-CoA => Coenzyme A + PA(18:1(9Z)/20:1(11Z))
LysoPA(18:1(9Z)/0:0) + Paullinoyl-CoA => Coenzyme A + PA(18:1(9Z)/20:1(13Z))
LysoPA(18:1(9Z)/0:0) + Docosanoyl-CoA => Coenzyme A + PA(18:1(9Z)/22:0)
LysoPA(18:1(9Z)/0:0) + Erucoyl-CoA => Coenzyme A + PA(18:1(9Z)/22:1(13Z))
LysoPA(18:1(11Z)/0:0) + cis-Vaccenoyl-CoA => Coenzyme A + PA(18:1(11Z)/18:1(11Z))
LysoPA(18:1(11Z)/0:0) + Linoleoyl-CoA => Coenzyme A + PA(18:1(11Z)/18:2(9Z,12Z))
LysoPA(18:1(11Z)/0:0) + γ-Linolenoyl-CoA => Coenzyme A + PA(18:1(11Z)/18:3(6Z,9Z,12Z))
LysoPA(18:1(11Z)/0:0) + α-Linolenoyl-CoA => Coenzyme A + PA(18:1(11Z)/18:3(9Z,12Z,15Z))
LysoPA(18:1(11Z)/0:0) + Eicosanoyl-CoA => Coenzyme A + PA(18:1(11Z)/20:0)
LysoPA(18:1(11Z)/0:0) + Gondoyl-CoA => Coenzyme A + PA(18:1(11Z)/20:1(11Z))
LysoPA(18:1(11Z)/0:0) + Paullinoyl-CoA => Coenzyme A + PA(18:1(11Z)/20:1(13Z))
LysoPA(18:1(11Z)/0:0) + Docosanoyl-CoA => Coenzyme A + PA(18:1(11Z)/22:0)
LysoPA(18:1(11Z)/0:0) + Erucoyl-CoA => Coenzyme A + PA(18:1(11Z)/22:1(13Z))
LysoPA(18:2(9Z,12Z)/0:0) + Linoleoyl-CoA => Coenzyme A + PA(18:2(9Z,12Z)/18:2(9Z,12Z))
LysoPA(18:2(9Z,12Z)/0:0) + γ-Linolenoyl-CoA => Coenzyme A + PA(18:2(9Z,12Z)/18:3(6Z,9Z,12Z))
LysoPA(18:2(9Z,12Z)/0:0) + α-Linolenoyl-CoA => Coenzyme A + PA(18:2(9Z,12Z)/18:3(9Z,12Z,15Z))
LysoPA(18:2(9Z,12Z)/0:0) + Eicosanoyl-CoA => Coenzyme A + PA(18:2(9Z,12Z)/20:0)
LysoPA(18:2(9Z,12Z)/0:0) + Gondoyl-CoA => Coenzyme A + PA(18:2(9Z,12Z)/20:1(11Z))
LysoPA(18:2(9Z,12Z)/0:0) + Paullinoyl-CoA => Coenzyme A + PA(18:2(9Z,12Z)/20:1(13Z))
LysoPA(18:2(9Z,12Z)/0:0) + Docosanoyl-CoA => Coenzyme A + PA(18:2(9Z,12Z)/22:0)
LysoPA(18:2(9Z,12Z)/0:0) + Erucoyl-CoA => Coenzyme A + PA(18:2(9Z,12Z)/22:1(13Z))
LysoPA(18:3(6Z,9Z,12Z)/0:0) + γ-Linolenoyl-CoA => Coenzyme A + PA(18:3(6Z,9Z,12Z)/18:3(6Z,9Z,12Z))
LysoPA(18:3(6Z,9Z,12Z)/0:0) + α-Linolenoyl-CoA => Coenzyme A + PA(18:3(6Z,9Z,12Z)/18:3(9Z,12Z,15Z))
LysoPA(18:3(6Z,9Z,12Z)/0:0) + Eicosanoyl-CoA => Coenzyme A + PA(18:3(6Z,9Z,12Z)/20:0)
LysoPA(18:3(6Z,9Z,12Z)/0:0) + Gondoyl-CoA => Coenzyme A + PA(18:3(6Z,9Z,12Z)/20:1(11Z))
LysoPA(18:3(6Z,9Z,12Z)/0:0) + Paullinoyl-CoA => Coenzyme A + PA(18:3(6Z,9Z,12Z)/20:1(13Z))
LysoPA(18:3(6Z,9Z,12Z)/0:0) + Docosanoyl-CoA => Coenzyme A + PA(18:3(6Z,9Z,12Z)/22:0)
LysoPA(18:3(6Z,9Z,12Z)/0:0) + Erucoyl-CoA => Coenzyme A + PA(18:3(6Z,9Z,12Z)/22:1(13Z))
LysoPA(18:3(9Z,12Z,15Z)/0:0) + α-Linolenoyl-CoA => Coenzyme A + PA(18:3(9Z,12Z,15Z)/18:3(9Z,12Z,15Z))
LysoPA(18:3(9Z,12Z,15Z)/0:0) + Eicosanoyl-CoA => Coenzyme A + PA(18:3(9Z,12Z,15Z)/20:0)
LysoPA(18:3(9Z,12Z,15Z)/0:0) + Gondoyl-CoA => Coenzyme A + PA(18:3(9Z,12Z,15Z)/20:1(11Z))
LysoPA(18:3(9Z,12Z,15Z)/0:0) + Paullinoyl-CoA => Coenzyme A + PA(18:3(9Z,12Z,15Z)/20:1(13Z))
LysoPA(18:3(9Z,12Z,15Z)/0:0) + Docosanoyl-CoA => Coenzyme A + PA(18:3(9Z,12Z,15Z)/22:0)
LysoPA(18:3(9Z,12Z,15Z)/0:0) + Erucoyl-CoA => Coenzyme A + PA(18:3(9Z,12Z,15Z)/22:1(13Z))
LysoPA(20:0/0:0) + Eicosanoyl-CoA => Coenzyme A + PA(20:0/20:0)
LysoPA(20:0/0:0) + Gondoyl-CoA => Coenzyme A + PA(20:0/20:1(11Z))
LysoPA(20:0/0:0) + Paullinoyl-CoA => Coenzyme A + PA(20:0/20:1(13Z))
LysoPA(20:0/0:0) + Docosanoyl-CoA => Coenzyme A + PA(20:0/22:0)
LysoPA(20:0/0:0) + Erucoyl-CoA => Coenzyme A + PA(20:0/22:1(13Z))
LysoPA(20:1(11Z)/0:0) + Gondoyl-CoA => Coenzyme A + PA(20:1(11Z)/20:1(11Z))
LysoPA(20:1(11Z)/0:0) + Paullinoyl-CoA => Coenzyme A + PA(20:1(11Z)/20:1(13Z))
LysoPA(20:1(11Z)/0:0) + Docosanoyl-CoA => Coenzyme A + PA(20:1(11Z)/22:0)
LysoPA(20:1(11Z)/0:0) + Erucoyl-CoA => Coenzyme A + PA(20:1(11Z)/22:1(13Z))
LysoPA(20:1(13Z)/0:0) + Paullinoyl-CoA => Coenzyme A + PA(20:1(13Z)/20:1(13Z))
LysoPA(20:1(13Z)/0:0) + Docosanoyl-CoA => Coenzyme A + PA(20:1(13Z)/22:0)
LysoPA(20:1(13Z)/0:0) + Erucoyl-CoA => Coenzyme A + PA(20:1(13Z)/22:1(13Z))
LysoPA(22:0/0:0) + Docosanoyl-CoA => Coenzyme A + PA(22:0/22:0)
LysoPA(22:0/0:0) + Erucoyl-CoA => Coenzyme A + PA(22:0/22:1(13Z))
LysoPA(22:1(13Z)/0:0) + Erucoyl-CoA => Coenzyme A + PA(22:1(13Z)/22:1(13Z))

## Function
1-acyl-sn-glycerol-3-phosphate acyltransferase 2 is an enzyme localized to the endoplasmic reticulum membrane that catalyzes the conversion of lysophosphatidic acid (LPA or 1-acyl-sn-glycerol 3-phosphate) into phosphatidic acid (PA or 1,2-diacyl-sn-glycerol 3-phosphate) by incorporating an acyl moiety at the 2nd position. In Arabidopsis thaliana, other 1-acyl-sn-glycerol-3-phosphate acyltransferases are encoded by different genes (LPAT1, LPAT3, LPAT4, LPAT5).